One subsystem of iCN718 strain model 470.775, a genome-scale metabolic model of Acinetobacter baumannii strain 470.775: 14 reactions and 15 genes.

- L-Glutamine + H2O + 5-Phospho-alpha-D-ribose 1-diphosphate → L-Glutamate + Diphosphate + 5-Phospho-beta-D-ribosylamine in the cytosol. Glutamine phosphoribosyldiphosphate amidotransferase (EC 2.4.2.14), encoded by ABAYE1280.
- ATP C10H12N5O13P3 + Glycine + 5-Phospho-beta-D-ribosylamine ⇌ ADP C10H12N5O10P2 + N1-(5-Phospho-D-ribosyl)glycinamide + 2 H+ + Phosphate in the cytosol. Phosphoribosylamine---glycine ligase (EC 6.3.4.13), encoded by ABAYE1366.
- 10-Formyltetrahydrofolate + N1-(5-Phospho-D-ribosyl)glycinamide → N2-Formyl-N1-(5-phospho-D-ribosyl)glycinamide + H+ + 5,6,7,8-Tetrahydrofolate in the cytosol. Phosphoribosylglycinamide formyltransferase (EC 2.1.2.2), encoded by ABAYE0888 or ABAYE2179.
- ATP C10H12N5O13P3 + N2-Formyl-N1-(5-phospho-D-ribosyl)glycinamide + L-Glutamine + H2O → ADP C10H12N5O10P2 + 2-(Formamido)-N1-(5-phospho-D-ribosyl)acetamidine + L-Glutamate + H+ + Phosphate in the cytosol. Phosphoribosylformylglycinamidine synthase (EC 6.3.5.3), encoded by ABAYE0912.
- ATP C10H12N5O13P3 + 2-(Formamido)-N1-(5-phospho-D-ribosyl)acetamidine → ADP C10H12N5O10P2 + 5-amino-1-(5-phospho-D-ribosyl)imidazole + Phosphate in the cytosol. Phosphoribosylformylglycinamidine cyclo-ligase (EC 6.3.3.1), encoded by ABAYE0889.
- 5-amino-1-(5-phospho-D-ribosyl)imidazole + ATP C10H12N5O13P3 + CO2 + H2O → 5-amino-1-(5-phospho-D-ribosyl)imidazole-4-carboxylate + ADP C10H12N5O10P2 + 2 H+ + Phosphate in the cytosol. Phosphoribosylaminoimidazole carboxylase  ATP dependent, encoded by ABAYE3871 and ABAYE3872.
- 5-amino-1-(5-phospho-D-ribosyl)imidazole-4-carboxylate + L-Aspartate + ATP C10H12N5O13P3 ⇌ (S)-2-[5-Amino-1-(5-phospho-D-ribosyl)imidazole-4-carboxamido]succinate + ADP C10H12N5O10P2 + H+ + Phosphate in the cytosol. Phosphoribosylaminoimidazolesuccinocarboxamide synthase (EC 6.3.2.6), encoded by ABAYE0056.
- (S)-2-[5-Amino-1-(5-phospho-D-ribosyl)imidazole-4-carboxamido]succinate ⇌ 5-Amino-1-(5-Phospho-D-ribosyl)imidazole-4-carboxamide + Fumarate in the cytosol. Adenylosuccinate lyase (EC 4.3.2.2), encoded by ABAYE1039.
- 10-Formyltetrahydrofolate + 5-Amino-1-(5-Phospho-D-ribosyl)imidazole-4-carboxamide ⇌ 5-Formamido-1-(5-phospho-D-ribosyl)imidazole-4-carboxamide + 5,6,7,8-Tetrahydrofolate in the cytosol. Phosphoribosylaminoimidazolecarboxamide formyltransferase (EC 2.1.2.3), encoded by ABAYE1367.
- H2O + IMP ⇌ 5-Formamido-1-(5-phospho-D-ribosyl)imidazole-4-carboxamide in the cytosol. IMP cyclohydrolase (EC 2.1.2.3, 3.5.4.10), encoded by ABAYE1367.
- N6-(1,2-Dicarboxyethyl)-AMP ⇌ AMP C10H12N5O7P + Fumarate in the cytosol. Adenylsuccinate lyase (EC 4.3.2.2), encoded by ABAYE1039.
- L-Aspartate + GTP C10H12N5O14P3 + IMP → N6-(1,2-Dicarboxyethyl)-AMP + GDP C10H12N5O11P2 + 2 H+ + Phosphate in the cytosol. Adenylosuccinate synthase (EC 6.3.4.4), encoded by ABAYE2592.
- H2O + IMP + Nicotinamide adenine dinucleotide → H+ + Nicotinamide adenine dinucleotide - reduced + Xanthosine 5'-phosphate in the cytosol. IMP dehydrogenase (EC 1.1.1.205), encoded by ABAYE0166.
- ATP C10H12N5O13P3 + L-Glutamine + H2O + Xanthosine 5'-phosphate → AMP C10H12N5O7P + L-Glutamate + GMP C10H12N5O8P + 2 H+ + Diphosphate in the cytosol. GMP synthase (EC 6.3.5.2), encoded by ABAYE1456 or ABAYE3740.

Subsystem: Purine metabolism (De novo)